One subsystem of Path2Models BMID000000140830, a genome-scale metabolic model of Ferroglobus placidus (strain DSM 10642 / AEDII12DO): 61 reactions and 97 genes.
The model assigns no subsystems; reactions are grouped by the KEGG pathway of their KEGG reaction, so a group may be only a fragment of its pathway. Arrows are two-way because the pipeline did not curate directions.

1. ATP:pyruvate 2-O-phosphotransferase, EC 2.7.1.40
   pyruvate + ATP ⇌ H(+) + ADP + phosphoenolpyruvate  (intracellular)
   Genes: pyk [Ferp_0744] or ndk [Ferp_0618] or FERP_RS00420 [Ferp_0085] or FERP_RS00425 [Ferp_0086] or ppsA [Ferp_2110] or MetaCyc_GHX0_758_MONOMER
   KEGG R00200

2. GTP:pyruvate 2-O-phosphotransferase, EC 2.7.1.40
   H(+) + pyruvate + GTP ⇌ H(+) + GDP(2-) + phosphoenolpyruvate  (intracellular)
   Genes: pyk [Ferp_0744] or ndk [Ferp_0618]
   KEGG R00430

3. 2'-Deoxyguanosine 5'-diphosphate:oxidized-thioredoxin 2'-oxidoreductase, EC 1.17.4.1
   thioredoxin + GDP(2-) ⇌ thioredoxin disulfide + H2O + dGDP  (intracellular)
   Genes: FERP_RS04975 [Ferp_0995]
   KEGG R02019

4. ATP:dGDP phosphotransferase, EC 2.7.4.6
   H(+) + ATP + dGDP ⇌ dGTP(3-) + ADP  (intracellular)
   Genes: ndk [Ferp_0618] or pyk [Ferp_0744] or MetaCyc_GHX0_630_MONOMER
   KEGG R01857

5. Deoxyguanosine 5'-triphosphate:DNA deoxynucleotidyltransferase (DNA-directed), EC 2.7.7.7
   diphosphate(3-) + DNA ⇌ dGTP(3-) + DNA  (intracellular)
   Genes: FERP_RS05470 [Ferp_1098] or priL [Ferp_1166] or FERP_RS06210 [Ferp_1250] or pol [Ferp_1482] or FERP_RS11835 [Ferp_2366]
   KEGG R00376

6. 2'-Deoxyguanosine 5'-triphosphate diphosphohydrolase, EC 3.5.4.25, 3.6.1.-, 3.6.1.19, 3.6.1.23, 3.6.1.55, 3.6.1.56
   H2O + dGTP(3-) ⇌ H(+) + diphosphate(3-) + dGMP(2-)  (intracellular)
   Genes: FERP_RS06345 [Ferp_1277]
   KEGG R01855

7. 2'-Deoxyguanosine 5'-monophosphate phosphohydrolase, EC 3.1.3.2, 3.1.3.31, 3.1.3.5, 3.1.3.6, 3.6.1.11
   H2O + dGMP(2-) ⇌ 2'-deoxyguanosine + phosphate  (intracellular)
   Genes: surE [Ferp_0191]
   KEGG R01968

8. ATP:deoxyguanosine 5'-phosphotransferase, EC 2.7.1.113, 2.7.1.74
   H(+) + dGMP(2-) + ADP ⇌ ATP + 2'-deoxyguanosine  (intracellular)
   Genes: surE [Ferp_0191]
   KEGG R01967

9. 5-phosphoribosylamine:diphosphate phospho-alpha-D-ribosyltransferase (glutamate-amidating), EC 2.4.2.14
   H2O + L-glutamine zwitterion + 5-phosphoribosyl diphosphate ⇌ diphosphate(3-) + 5-phosphonato-D-ribosylaminium(1-) + L-glutamate  (intracellular)
   Genes: purF [Ferp_1844] or MetaCyc_GHX0_1883_MONOMER
   KEGG R01072

10. Xanthosine-5'-phosphate:L-glutamine amido-ligase (AMP-forming), EC 6.3.4.1, 6.3.5.2
   H2O + 5'-xanthylate(2-) + ATP + L-glutamine zwitterion ⇌ 2 H(+) + diphosphate(3-) + GMP(3-) + AMP + L-glutamate  (intracellular)
   Genes: guaA [Ferp_0382] or FERP_RS04035 [Ferp_0806] or MetaCyc_GHX0_822_MONOMER or MetaCyc_GHX0_2040_MONOMER or MetaCyc_GHX0_390_MONOMER
   KEGG R01231

11. 5'-Phosphoribosylformylglycinamide:L-glutamine amido-ligase (ADP-forming), EC 6.3.5.3
   H2O + ATP + L-glutamine zwitterion + N(2)-formyl-N(1)-(5-phospho-D-ribosyl)glycinamide(2-) ⇌ H(+) + 2-(Formamido)-N1-(5-prime-phosphoribosyl)acetamidine + ADP + L-glutamate + phosphate  (intracellular)
   Genes: purS [Ferp_1508] or purL [Ferp_1509] or purQ [Ferp_1510] or MetaCyc_GHX0_1538_MONOMER or MetaCyc_GHX0_1539_MONOMER or MetaCyc_GHX0_1540_MONOMER
   KEGG R04463

12. 2-(Formamido)-N1-(5-phosphoribosyl)acetamidine cyclo-ligase (ADP-forming), EC 6.3.3.1
   H(+) + ATP + 2-(Formamido)-N1-(5-prime-phosphoribosyl)acetamidine ⇌ H(+) + 5-amino-1-(5-phosphonato-D-ribosyl)imidazol-3-ium + ADP + phosphate  (intracellular)
   Genes: purM [Ferp_2233] or MetaCyc_GHX0_1582_MONOMER or MetaCyc_GHX0_2282_MONOMER
   KEGG R04208

13. 1-(5-phospho-D-ribosyl)-5-amino-4-imidazolecarboxylate carboxy-lyase, EC 4.1.1.21
   2 H(+) + 5-amino-1-(5-phosphonato-D-ribosyl)imidazole-4-carboxylate ⇌ CO(2) + 5-amino-1-(5-phosphonato-D-ribosyl)imidazol-3-ium  (intracellular)
   Genes: MetaCyc_GHX0_328_MONOMER
   KEGG R04209

14. ATP:carbamate phosphotransferase, EC 2.7.2.2
   2 H(+) + carbamoyl phosphate(2-) + ADP ⇌ CO(2) + NH4(+) + ATP  (intracellular)
   KEGG R00150

15. Adenine aminohydrolase, EC 3.5.4.2
   H(+) + adenine + H2O ⇌ NH4(+) + hypoxanthine  (intracellular)
   Genes: FERP_RS00470 [Ferp_0095] or MetaCyc_GHX0_97_MONOMER
   KEGG R01244

16. IMP:diphosphate phospho-D-ribosyltransferase, EC 2.4.2.8
   hypoxanthine + 5-phosphoribosyl diphosphate ⇌ diphosphate(3-) + IMP(2-)  (intracellular)
   Genes: MetaCyc_GHX0_2156_MONOMER
   KEGG R01132

17. IMP:L-aspartate ligase (GDP-forming), EC 6.3.4.4
   H(+) + IMP(2-) + L-aspartate(1-) + GTP ⇌ 2 H(+) + GDP(2-) + N(6)-(1,2-dicarboxylatoethyl)-AMP(4-) + phosphate  (intracellular)
   Genes: FERP_RS01940 [Ferp_0385] or MetaCyc_GHX0_393_MONOMER
   KEGG R01135

18. N6-(1,2-dicarboxyethyl)AMP AMP-lyase (fumarate-forming), EC 4.3.2.2
   AMP + fumarate(2-) ⇌ N(6)-(1,2-dicarboxylatoethyl)-AMP(4-)  (intracellular)
   Genes: purB [Ferp_2440] or MetaCyc_GHX0_2492_MONOMER
   KEGG R01083

19. ATP:GDP phosphotransferase, EC 2.7.4.6, 2.7.4.8
   H(+) + GTP + ADP ⇌ ATP + GDP(2-)  (intracellular)
   Genes: ndk [Ferp_0618] or pyk [Ferp_0744] or MetaCyc_GHX0_630_MONOMER
   KEGG R00330

20. GTP phosphohydrolase, EC 3.6.1.15, 3.6.1.3, 3.6.1.5, 3.6.5.-, 3.6.5.1, 3.6.5.2, 3.6.5.3, 3.6.5.4, 3.6.5.5, 3.6.5.6, 3.6.5.n1
   H(+) + H2O + GTP ⇌ H(+) + GDP(2-) + phosphate  (intracellular)
   Genes: MetaCyc_GHX0_1845_MONOMER
   KEGG R00335

21. Inosine 5'-monophosphate phosphohydrolase, EC 3.1.3.1, 3.1.3.31, 3.1.3.5
   inosine + phosphate ⇌ IMP(2-) + H2O  (intracellular)
   Genes: surE [Ferp_0191]
   KEGG R01126

22. IMP:NAD+ oxidoreductase, EC 1.1.1.205
   H(+) + NADH(2-) + 5'-xanthylate(2-) ⇌ IMP(2-) + H2O + NAD(+)  (intracellular)
   Genes: FERP_RS12680 [Ferp_2534]
   KEGG R01130

23. Inosine 5'-triphosphate pyrophosphohydrolase, EC 3.6.1.-, 3.6.1.19, 3.6.1.8
   H2O + ITP(3-) ⇌ H(+) + diphosphate(3-) + IMP(2-)  (intracellular)
   Genes: FERP_RS06345 [Ferp_1277] or MetaCyc_GHX0_1300_MONOMER
   KEGG R00720

24. ATP diphosphate-lyase (cyclizing; 3',5'-cyclic-AMP-forming), EC 4.6.1.1
   ATP ⇌ diphosphate(3-) + 3',5'-cyclic AMP(1-)  (intracellular)
   Genes: cyaB [Ferp_1086] or MetaCyc_GHX0_1106_MONOMER
   KEGG R00089

25. ATP:polynucleotide adenylyltransferase, EC 2.7.7.19, 2.7.7.48, 2.7.7.6
   ATP + A 3'-phosphopolynucleotide ⇌ diphosphate(3-) + A 3'-phosphopolynucleotide  (intracellular)
   Genes: FERP_RS01385 [Ferp_0271] or FERP_RS01405 [Ferp_0275] or FERP_RS01550 [Ferp_0305] or rpoA2 [Ferp_0760] or FERP_RS03795 [Ferp_0761] or rpoB [Ferp_0762] or FERP_RS03805 [Ferp_0763] or FERP_RS03810 [Ferp_0764] or FERP_RS04230 [Ferp_0845] or FERP_RS09850 [Ferp_1961] or FERP_RS13330 [Ferp_1962] or rpoE [Ferp_2225] or spt4 [Ferp_2226] or FERP_RS06980 [Ferp_1404]
   KEGG R00435

26. GTP:RNA guanylyltransferase (DNA-directed), EC 2.7.7.48, 2.7.7.6
   A 3'-phosphopolynucleotide + GTP ⇌ diphosphate(3-) + A 3'-phosphopolynucleotide  (intracellular)
   Genes: FERP_RS01385 [Ferp_0271] or FERP_RS01405 [Ferp_0275] or FERP_RS01550 [Ferp_0305] or rpoA2 [Ferp_0760] or FERP_RS03795 [Ferp_0761] or rpoB [Ferp_0762] or FERP_RS03805 [Ferp_0763] or FERP_RS03810 [Ferp_0764] or FERP_RS04230 [Ferp_0845] or FERP_RS09850 [Ferp_1961] or FERP_RS13330 [Ferp_1962] or rpoE [Ferp_2225] or spt4 [Ferp_2226] or FERP_RS06980 [Ferp_1404]
   KEGG R00441

27. Deoxyadenosine 5'-triphosphate:DNA deoxynucleotidyltransferase (DNA-directed), EC 2.7.7.7
   diphosphate(3-) + DNA ⇌ dATP + DNA  (intracellular)
   Genes: FERP_RS05470 [Ferp_1098] or priL [Ferp_1166] or FERP_RS06210 [Ferp_1250] or pol [Ferp_1482] or FERP_RS11835 [Ferp_2366]
   KEGG R00375

28. ATP:dADP phosphotransferase, EC 2.7.4.6
   ATP + dADP ⇌ dATP + ADP  (intracellular)
   Genes: ndk [Ferp_0618] or pyk [Ferp_0744] or MetaCyc_GHX0_630_MONOMER
   KEGG R01137

29. dATP:pyruvate 2-O-phosphotransferase, EC 2.7.1.40
   pyruvate + dATP ⇌ H(+) + dADP + phosphoenolpyruvate  (intracellular)
   Genes: pyk [Ferp_0744] or ndk [Ferp_0618]
   KEGG R01138

30. 2'-Deoxyadenosine 5'-diphosphate:oxidized-thioredoxin 2'-oxidoreductase, EC 1.17.4.1
   thioredoxin + ADP ⇌ thioredoxin disulfide + H2O + dADP  (intracellular)
   Genes: FERP_RS04975 [Ferp_0995] or MetaCyc_GHX0_1015_MONOMER
   KEGG R02017

31. ATP:dAMP phosphotransferase, EC 2.7.4.11, 2.7.4.3
   dADP + ADP ⇌ ATP + dAMP  (intracellular)
   Genes: FERP_RS05500 [Ferp_1104]
   KEGG R01547

32. 2'-Deoxyadenosine 5'-monophosphate phosphohydrolase, EC 3.1.3.5
   H2O + dAMP ⇌ 2'-deoxyadenosine + phosphate  (intracellular)
   Genes: surE [Ferp_0191]
   KEGG R02088

33. ATP:deoxyadenosine 5'-phosphotransferase, EC 2.7.1.74, 2.7.1.76
   H(+) + dAMP + ADP ⇌ ATP + 2'-deoxyadenosine  (intracellular)
   Genes: surE [Ferp_0191]
   KEGG R02089

34. dGTP:pyruvate 2-O-phosphotransferase, EC 2.7.1.40
   pyruvate + dGTP(3-) ⇌ H(+) + dGDP + phosphoenolpyruvate  (intracellular)
   Genes: pyk [Ferp_0744] or ndk [Ferp_0618]
   KEGG R01858

35. AMP:diphosphate phospho-D-ribosyltransferase, EC 2.4.2.7, 2.4.2.8
   adenine + 5-phosphoribosyl diphosphate ⇌ diphosphate(3-) + AMP  (intracellular)
   Genes: hpt [Ferp_2109] or MetaCyc_GHX0_2156_MONOMER
   KEGG R00190

36. Xanthosine-5'-phosphate:ammonia ligase (AMP-forming), EC 6.3.4.1, 6.3.5.2
   2 H(+) + diphosphate(3-) + GMP(3-) + AMP ⇌ NH4(+) + 5'-xanthylate(2-) + ATP  (intracellular)
   Genes: guaA [Ferp_0382] or FERP_RS04035 [Ferp_0806] or MetaCyc_GHX0_822_MONOMER
   KEGG R01230

37. Xanthosine 5'-phosphate phosphohydrolase, EC 3.1.3.5
   H2O + 5'-xanthylate(2-) ⇌ xanthosine + phosphate  (intracellular)
   Genes: surE [Ferp_0191]
   KEGG R02719

38. XTP pyrophosphohydrolase, EC 3.6.1.-, 3.6.1.19
   H(+) + diphosphate(3-) + 5'-xanthylate(2-) ⇌ XTP(3-) + H2O  (intracellular)
   Genes: FERP_RS06345 [Ferp_1277] or MetaCyc_GHX0_1300_MONOMER
   KEGG R02720

39. ATP:sulfate adenylyltransferase, EC 2.7.7.4
   H(+) + ATP + sulfate ⇌ diphosphate(3-) + adenosine 5'-phosphosulfate  (intracellular)
   Genes: sat [Ferp_2216] or sat [Ferp_2432] or MetaCyc_GHX0_2265_MONOMER or MetaCyc_GHX0_2484_MONOMER or MetaCyc_GHX0_2493_MONOMER
   KEGG R00529

40. ATP:adenylylsulfate 3'-phosphotransferase, EC 2.7.1.25
   H(+) + 3'-phosphoadenosine-5'-phosphosulfate + ADP ⇌ adenosine 5'-phosphosulfate + ATP  (intracellular)
   Genes: cysC [Ferp_2429] or MetaCyc_GHX0_2481_MONOMER
   KEGG R00509

41. GTP diphosphohydrolase (diphosphate-forming), EC 3.5.4.25, 3.6.1.19, 3.6.1.55, 3.6.1.8, 3.6.1.9
   H2O + GTP ⇌ H(+) + diphosphate(3-) + GMP(3-)  (intracellular)
   Genes: FERP_RS06345 [Ferp_1277]
   KEGG R00426

42. Guanosine 5'-monophosphate phosphohydrolase, EC 3.1.3.1, 3.1.3.2, 3.1.3.25, 3.1.3.31, 3.1.3.5, 3.1.3.6, 3.6.1.11
   guanosine + phosphate ⇌ GMP(3-) + H2O  (intracellular)
   Genes: surE [Ferp_0191]
   KEGG R01227

43. GMP:diphosphate 5-phospho-alpha-D-ribosyltransferase, EC 2.4.2.22, 2.4.2.7, 2.4.2.8
   guanine + 5-phosphoribosyl diphosphate ⇌ diphosphate(3-) + GMP(3-)  (intracellular)
   Genes: hpt [Ferp_2109]
   KEGG R01229

44. 2'-Deoxyinosine-5'-triphosphate pyrophosphohydrolase, EC 3.6.1.-, 3.6.1.19
   dITP + H2O ⇌ H(+) + diphosphate(3-) + dIMP  (intracellular)
   Genes: FERP_RS06345 [Ferp_1277] or MetaCyc_GHX0_1300_MONOMER
   KEGG R03531

45. GTP diphosphate-lyase (cyclizing; 3',5'-cyclic-GMP-forming), EC 4.6.1.1, 4.6.1.2
   diphosphate(3-) + 3',5'-cyclic GMP(1-) ⇌ GTP  (intracellular)
   Genes: cyaB [Ferp_1086]
   KEGG R00434

46. 1-(5'-Phosphoribosyl)-5-amino-4-imidazolecarboxamide:pyrophosphate phosphoribosyltransferase, EC 2.4.2.7
   5-phosphoribosyl diphosphate + 5-amino-4-imidazolecarboxyamide ⇌ diphosphate(3-) + 5-amino-1-(5-phospho-D-ribosyl)imidazole-4-carboxamide(2-)  (intracellular)
   Genes: hpt [Ferp_2109]
   KEGG R04378

47. 1-(5'-Phosphoribosyl)-5-amino-4-(N-succinocarboxamide)-imidazole AMP-lyase, EC 4.3.2.2
   (2S)-2-[5-amino-1-(5-O-phosphonato-beta-D-ribosyl)imidazole-4-carboxamido]succinate ⇌ 5-amino-1-(5-phospho-D-ribosyl)imidazole-4-carboxamide(2-) + fumarate(2-)  (intracellular)
   Genes: purB [Ferp_2440] or MetaCyc_GHX0_2492_MONOMER
   KEGG R04559

48. 5-formaminoimidazole-4-carboxamide-1-beta-D-ribofuranosyl 5'-monophosphate synthetase, EC 6.3.4.-
   ATP + 5-amino-1-(5-phospho-D-ribosyl)imidazole-4-carboxamide(2-) + formate ⇌ 5-formamido-1-(5-phospho-D-ribosyl)imidazole-4-carboxamide(2-) + ADP + phosphate  (intracellular)
   Genes: FERP_RS04665 [Ferp_0934] or FERP_RS09145 [Ferp_1822]
   KEGG R06975

49. 10-Formyltetrahydrofolate:5'-phosphoribosyl-5-amino-4-imidazolecarboxamide formyltransferase, EC 2.1.2.3
   10-formyltetrahydrofolate(2-) + 5-amino-1-(5-phospho-D-ribosyl)imidazole-4-carboxamide(2-) ⇌ 5-formamido-1-(5-phospho-D-ribosyl)imidazole-4-carboxamide(2-) + (6S)-5,6,7,8-tetrahydrofolate  (intracellular)
   Genes: FERP_RS04665 [Ferp_0934] or FERP_RS09145 [Ferp_1822]
   KEGG R04560

50. 5-Phospho-D-ribosylamine:glycine ligase (ADP-forming), EC 6.3.4.13
   H(+) + N(1)-(5-phospho-D-ribosyl)glycinamide(1-) + ADP + phosphate ⇌ glycine + ATP + 5-phosphonato-D-ribosylaminium(1-)  (intracellular)
   Genes: purD [Ferp_1014] or MetaCyc_GHX0_1034_MONOMER
   KEGG R04144

51. ATP:D-ribose-5-phosphate diphosphotransferase, EC 2.7.6.1
   H(+) + AMP + 5-phosphoribosyl diphosphate ⇌ ATP + D-ribose 5-phosphate  (intracellular)
   Genes: FERP_RS10085 [Ferp_2008] or prs [Ferp_2510] or MetaCyc_GHX0_2052_MONOMER or MetaCyc_GHX0_2563_MONOMER
   KEGG R01049

52. D-Ribose 1,5-phosphomutase, EC 5.4.2.2, 5.4.2.7
   alpha-D-ribose 1-phosphate(2-) ⇌ D-ribose 5-phosphate  (intracellular)
   Genes: glmM [Ferp_0104]
   KEGG R01057

53. 1-(5-Phosphoribosyl)-5-amino-4-carboxyimidazole:L-aspartate ligase (ADP-forming), EC 6.3.2.6
   H(+) + (2S)-2-[5-amino-1-(5-O-phosphonato-beta-D-ribosyl)imidazole-4-carboxamido]succinate + ADP + phosphate ⇌ ATP + L-aspartate(1-) + 5-amino-1-(5-phosphonato-D-ribosyl)imidazole-4-carboxylate  (intracellular)
   Genes: purC [Ferp_0319] or MetaCyc_GHX0_327_MONOMER
   KEGG R04591

54. 5-carboxyamino-1-(5-phospho-D-ribosyl)imidazole carboxymutase, EC 5.4.99.18
   5-amino-1-(5-phosphonato-D-ribosyl)imidazole-4-carboxylate ⇌ 5-carboxylatoamino-1-(5-O-phosphonato-D-ribosyl)imidazole(3-)  (intracellular)
   Genes: FERP_RS01635 [Ferp_0320]
   KEGG R07405

55. ATP:ADP phosphatransferase, EC 2.4.2.12, 2.7.4.6, 3.6.4.10
   ATP + ADP ⇌ ATP + ADP  (intracellular)
   Genes: ndk [Ferp_0618] or pyk [Ferp_0744]
   KEGG R00124

56. ATP:AMP phosphotransferase, EC 2.7.4.3
   AMP + ATP ⇌ 2 ADP  (intracellular)
   Genes: FERP_RS05500 [Ferp_1104] or MetaCyc_GHX0_1124_MONOMER or MetaCyc_GHX0_1660_MONOMER
   KEGG R00127

57. ATP:IDP phosphotransferase, EC 2.7.4.6
   H(+) + ATP + IDP ⇌ ITP(3-) + ADP  (intracellular)
   Genes: ndk [Ferp_0618]
   KEGG R00722

58. ATP:dIDP phosphotransferase, EC 2.7.4.6
   dIDP + ATP ⇌ dITP + ADP  (intracellular)
   Genes: ndk [Ferp_0618]
   KEGG R03530

59. ATP phosphohydrolase, EC 3.6.3.6
   H2O + ATP ⇌ H(+) + ADP + phosphate  (intracellular)
   Genes: FERP_RS06500 [Ferp_1308] or FERP_RS11520 [Ferp_2302] or FERP_RS11525 [Ferp_2303] or FERP_RS11530 [Ferp_2304] or FERP_RS11535 [Ferp_2305] or FERP_RS11540 [Ferp_2306] or FERP_RS11545 [Ferp_2307] or FERP_RS11550 [Ferp_2308] or FERP_RS11555 [Ferp_2309] or ahaH [Ferp_2310] or MetaCyc_GHX0_299_MONOMER or MetaCyc_GHX0_759_MONOMER or MetaCyc_GHX0_2204_MONOMER or MetaCyc_GHX0_220_MONOMER or MetaCyc_GHX0_2226_MONOMER or MetaCyc_GHX0_622_MONOMER
   KEGG R00086

60. ATP:adenosine 5'-phosphotransferase, EC 2.7.1.20, 2.7.1.74
   H(+) + AMP + ADP ⇌ adenosine + ATP  (intracellular)
   Genes: surE [Ferp_0191]
   KEGG R00185

61. Adenosine 5'-monophosphate phosphohydrolase, EC 3.1.3.1, 3.1.3.2, 3.1.3.31, 3.1.3.5, 3.1.3.6, 3.6.1.11, 3.6.1.5, 3.6.1.9
   adenosine + phosphate ⇌ AMP + H2O  (intracellular)
   Genes: surE [Ferp_0191]
   KEGG R00183

Genes: pyk, ndk, FERP_RS00420, FERP_RS00425, ppsA, MetaCyc_GHX0_758_MONOMER, FERP_RS10085, prs, MetaCyc_GHX0_2052_MONOMER, MetaCyc_GHX0_2563_MONOMER, glmM, FERP_RS04975, purF, MetaCyc_GHX0_1883_MONOMER, purD, MetaCyc_GHX0_1034_MONOMER, purM, MetaCyc_GHX0_1582_MONOMER, MetaCyc_GHX0_2282_MONOMER, purB, MetaCyc_GHX0_2492_MONOMER, purC, MetaCyc_GHX0_327_MONOMER, cyaB, MetaCyc_GHX0_1106_MONOMER, FERP_RS01385, FERP_RS01405, FERP_RS01550, rpoA2, FERP_RS03795, rpoB, FERP_RS03805, FERP_RS03810, FERP_RS04230, FERP_RS09850, FERP_RS13330, rpoE, spt4, FERP_RS06980, FERP_RS05470, priL, FERP_RS06210, pol, FERP_RS11835, MetaCyc_GHX0_630_MONOMER, MetaCyc_GHX0_1015_MONOMER, FERP_RS05500, MetaCyc_GHX0_1124_MONOMER, MetaCyc_GHX0_1660_MONOMER, FERP_RS01940, MetaCyc_GHX0_393_MONOMER, surE, hpt, MetaCyc_GHX0_2156_MONOMER, FERP_RS00470, MetaCyc_GHX0_97_MONOMER, FERP_RS12680, guaA, FERP_RS04035, MetaCyc_GHX0_822_MONOMER, MetaCyc_GHX0_2040_MONOMER, MetaCyc_GHX0_390_MONOMER, sat, MetaCyc_GHX0_2265_MONOMER, MetaCyc_GHX0_2484_MONOMER, MetaCyc_GHX0_2493_MONOMER, cysC, MetaCyc_GHX0_2481_MONOMER, purS, purL, purQ, MetaCyc_GHX0_1538_MONOMER, MetaCyc_GHX0_1539_MONOMER, MetaCyc_GHX0_1540_MONOMER, FERP_RS06345, MetaCyc_GHX0_1300_MONOMER, FERP_RS06500, FERP_RS11520, FERP_RS11525, FERP_RS11530, FERP_RS11535, FERP_RS11540, FERP_RS11545, FERP_RS11550, FERP_RS11555, ahaH, MetaCyc_GHX0_299_MONOMER, MetaCyc_GHX0_759_MONOMER, MetaCyc_GHX0_2204_MONOMER, MetaCyc_GHX0_220_MONOMER, MetaCyc_GHX0_2226_MONOMER, MetaCyc_GHX0_622_MONOMER, FERP_RS04665, FERP_RS09145, FERP_RS01635, MetaCyc_GHX0_1845_MONOMER, MetaCyc_GHX0_328_MONOMER

Subsystem: Purine metabolism